One subsystem of SRR9222068.asm1 (Gibbons-Lab/2021_microbiome_course_data), a genome-scale metabolic model of an organism or community that the file does not name: 7 reactions and 7 genes.
The model file names no subsystems; reactions are grouped by the subsystem or pathway that their identifiers have in BiGG, VMH, KEGG or MetaCyc, so a group may be only a fragment of its pathway.

- Acetyl-CoA + Hexanoyl-CoA (n-C6:0CoA) <=> 3-Oxooctanoyl-CoA + Coenzyme A in the cytosol. Acetyl-CoA C-acyltransferase (hexanoyl-CoA) (r) (EC 2.3.1.9), no gene assigned.
- Acetyl-CoA + ATP + Bicarbonate => ADP + H+ + Malonyl CoA + Phosphate in the cytosol. Acetyl-CoA carboxylase (EC 6.4.1.2), encoded by k79_136_32 or k79_152_126 or k79_152_127 or k79_152_128 or (k79_152_126 and k79_152_127) or (k79_152_126 and k79_152_128) or (k79_152_125 and k79_152_126 and k79_152_127 and k79_152_128) or (k79_136_32 and k79_152_125 and k79_152_126 and k79_152_127 and k79_152_128).
- Acyl carrier protein + Malonyl CoA <=> Coenzyme A + Malonyl-[acyl-carrier protein] in the cytosol. Malonyl-CoA-ACP transacylase (EC 2.3.1.-, 2.3.1.0, 2.3.1.39, 2.3.1.85, 2.3.1.86), encoded by k79_152_131 or k79_152_24 or (k79_152_131 and k79_152_24).
- Flavin adenine dinucleotide oxidized + Tetradecanoyl-CoA (n-C14:0CoA) <=> Flavin adenine dinucleotide reduced + Trans-Tetradec-2-enoyl-CoA in the cytosol. Acyl-CoA dehydrogenase (tetradecanoyl-CoA) (EC 1.3.3.6, 1.3.8.7, 1.3.8.8, 1.3.8.9, 1.3.99.-, 1.3.99.3), no gene assigned.
- Tetradecenoyl-CoA (n-C14:1CoA) <=> Trans-Tetradec-2-enoyl-CoA in the cytosol. 3-cis-2-trans-enoyl-CoA isomerase (EC 5.3.3.8), no gene assigned.
- Flavin adenine dinucleotide oxidized + Palmitoyl-CoA (n-C16:0CoA) <=> Flavin adenine dinucleotide reduced + Trans-Hexadec-2-enoyl-CoA in the cytosol. Acyl-CoA dehydrogenase (hexadecanoyl-CoA) (EC 1.3.3.6, 1.3.8.7, 1.3.8.8, 1.3.8.9, 1.3.99.-, 1.3.99.3), no gene assigned.
- Hexadecenoyl-CoA (n-C16:1CoA) <=> Trans-Hexadec-2-enoyl-CoA in the cytosol. 3-cis-2-trans-enoyl-CoA isomerase (EC 5.3.3.8), no gene assigned.

Genes: k79_136_32, k79_152_126, k79_152_127, k79_152_128, k79_152_125, k79_152_131, k79_152_24

Subsystem: Membrane Lipid Metabolism